A KEGG organism pathway
Organism: Microbacterium sp. PAMC21962 (Prokaryotes > Bacteria > Actinomycetota > Microbacterium)
Genes are placed on KEGG's reference pathway by orthology. The organism may not use every step.
Only part of this genome's gene assignments is listed here.

Genes
  nudC (KY498_04645): NAD+ diphosphatase [K03426; EC 3.6.1.22]
  KY498_01205: superoxide dismutase [K04564; EC 1.15.1.1]

This pathway is Peroxisome - Microbacterium sp. PAMC21962.
KEGG pathway micp04146
Class: Cellular Processes > Transport and catabolism
